Starch and sucrose metabolism in Corynebacterium diphtheriae NCTC 13129
Subsystem of 257309.4 (emmamglass/PATHGENN), a genome-scale metabolic model of Corynebacterium diphtheriae NCTC 13129. It holds 14 reactions and 16 genes.
The model file names no subsystems; reactions are grouped by the subsystem or pathway that their identifiers have in BiGG, VMH, KEGG or MetaCyc, so a group may be only a fragment of its pathway.
Identifiers like ica:Intca_2401 are KEGG genes, often of other species, which seem to stand in for this genome's matching genes.

reaction | equation | compartment | EC | gene rule | PMID
rxn16792_c: ATP:alpha-maltose 1-phosphotransferase | Maltose + ATP <-> 4-O-alpha-D-glucopyranosyl-1-O-phosphonato-alpha-D-glucopyranose + ADP + H+ | cytosol | 2.7.1.175 | ica:Intca_2401 | -
rxn35505_c: Udpglucose:D-Glucose-6-Phosphate 1-Alpha-D-Glucosyltransferase, Nucleus | UDP-glucose + 6-O-phosphonato-alpha-D-glucopyranose <-> Trehalose 6-phosphate + UDP | cytosol | 2.4.1.15 | cdi:DIP1966 | -
rxn38812_c: R06228 | H2O + Trehalose 6-phosphate <-> Phosphate + TRHL | cytosol | 3.1.3.12 | cdi:DIP1968 | -
rxn15226_c: Maltose alpha-D-glucosylmutase | Maltose <-> TRHL | cytosol | 5.4.99.16 | cdp:CD241_0470 | -
rxn06403_c: D-Glucoside glucohydrolase | D-Glucoside + H2O <-> ROH + D-Glucose | cytosol | 3.2.1.21 | mfol:DXT68_14260 | -
rxn33580_c: Cellobiose Glucohydrolase | CELB + H2O <-> 2 beta-D-Glucose | cytosol | 3.2.1.21 | mfol:DXT68_14260 | -
rxn32595_c: maltose glucohydrolase | H2O + Maltose <-> 2 ALPHA-D-GLUCOSE | cytosol | 3.2.1.20 | dco:SAMEA4475696_1400 or cdi:DIP0532 | -
rxn28256_c: R06088 | H2O + Sucrose <-> FRUCTOSE + ALPHA-D-GLUCOSE | cytosol | 3.2.1.20, 3.2.1.26, 3.2.1.48 | dco:SAMEA4475696_1400 or cdi:DIP0989 or cdi:DIP0532 | -
rxn19776_c: Adenosine Diphosphate Glucose Pyrophosphorylase | ATP + Glucose-1-phosphate -> ADPglucose + PPi | cytosol | 2.7.7.27 | cdi:DIP0992 | -
rxn31426_c: 1,4-alpha-D-Glucan:orthophosphate alpha-D-glucosyltransferase | Amylose + Glucose-1-phosphate <-> Phosphate + Starch | cytosol | 2.4.1.1 | mick:B1A86_00005805 or cdi:DIP1726 or cdi:DIP0902 or cdi:DIP1552 | -
rxn15604_c: R06212 | Sucrose + Protein N-pros-phosphohistidine <-> 6-Phosphosucrose + Protein histidine | cytosol | 2.7.1.69 | lhi:JP39_08685 | -
rxn30018_c: Beta-Fructofuranosidase | 6-Phosphosucrose + H2O <-> D-glucose-6-phosphate + D-Fructose | cytosol | 3.2.1.26 | cdi:DIP0989 | -
rxn01967_c: beta-D-Glucose 1-phosphate 1,6-phosphomutase | beta-D-Glucose 1-phosphate <-> beta-D-Glucose 6-phosphate | cytosol | 5.4.2.6 | lrs:PX52LOC_02318 | -
rxn38824_c: UDP glucuronic epimerase | UDPglucuronate <-> UDPgalacturonate | cytosol | 5.1.3.6 | deo:CAY53_10930 | -

Genes: ica:Intca_2401, cdi:DIP1966, mfol:DXT68_14260, dco:SAMEA4475696_1400, cdi:DIP0532, cdi:DIP0989, cdi:DIP0992, mick:B1A86_00005805, cdi:DIP1726, cdi:DIP0902, cdi:DIP1552, lhi:JP39_08685, lrs:PX52LOC_02318, cdp:CD241_0470, cdi:DIP1968, deo:CAY53_10930